272563.120.PATRIC.KEGGprot.bhi (csbl/cdifficile_diet_interactions), a genome-scale metabolic model of an organism or community that the file does not name: subsystems with one or two reactions
The model file names no subsystems; reactions are grouped by the subsystem or pathway that their identifiers have in BiGG, VMH, KEGG or MetaCyc, so a group may be only a fragment of its pathway.
Identifiers like rst:ATY39_10555 are KEGG genes, often of other species, which seem to stand in for this genome's matching genes.

Fatty acid elongation
- Palmitoyl-CoA + H2O => Palmitate + CoA + H+ in the cytosol. Palmitoyl-Coa Deacylase (EC 3.1.2.2, 3.1.2.22), encoded by rst:ATY39_10555 or hhy:Halhy_3688.
- Acetyl-CoA + Butyryl-CoA <=> 3-Oxohexanoyl-CoA + CoA in the cytosol. Acetyl-Coa C-Acyltransferase, Putative / 3-Ketoacyl-Coa Thiolase, Putative (EC 2.3.1.16, 2.3.1.9), encoded by cdf:CD630_29700 or cdf:CD630_10590 or cdf:CD630_26760.

Naphthalene degradation
- (2-Naphthyl)methanol + NAD <=> 2-Naphthaldehyde + NADH + H+ in the cytosol. Alcohol:Nad+ Oxidoreductase (EC 1.1.1.1), encoded by cdf:CD630_03340 or pdc:CDIF630_03291 or toc:Toce_0214 or pdc:CDIF630_03250 or pfu:PF0075.
- 1-Naphthalenemethanol + NAD <=> 1-Naphthaldehyde + NADH + H+ in the cytosol. 1-Hydroxymethylnaphthalene:Nad+ Oxidoreductase (EC 1.1.1.1), encoded by cdf:CD630_03340 or pdc:CDIF630_03291 or toc:Toce_0214 or pdc:CDIF630_03250 or pfu:PF0075.

molybdenum cofactor biosynthesis
- Molybdopterin + ATP <=> 5'-O-{[({[(5aR,8R,9aR)-2-amino-4-oxo-6-sulfanyl-7-sulfido-3,5,5a,8,9a,10-hexahydro-4H-pyrano[3,2-g]pteridin-8-yl]methoxy}phosphinato)oxy]phosphinato}adenosine + PPi in the cytosol. ATP:molybdopterin adenylyltransferase (EC 2.7.7.75), encoded by psub:Pelsub_P1356 or pdc:CDIF630_01900.
- Molybdate + 5'-O-{[({[(5aR,8R,9aR)-2-amino-4-oxo-6-sulfanyl-7-sulfido-3,5,5a,8,9a,10-hexahydro-4H-pyrano[3,2-g]pteridin-8-yl]methoxy}phosphinato)oxy]phosphinato}adenosine + H+ <=> Mo-molybdopterin + H2O + AMP in the cytosol. Adenylyl-Molybdopterin:Molybdate Molybdate Transferase (Amp-Forming) (EC 2.10.1.1), encoded by lxl:KDY119_02433 or iva:Isova_2221 or vsh:BSZ05_14525 or dde:Dde_3228 or aai:AARI_04680 or cdf:CD630_10810 or jaz:YQ44_04480.

glycerol degradation V
- Glycerone + Phosphoenolpyruvate => Glycerone-phosphate + Pyruvate in the cytosol. Phosphoenolpyruvate:glycerone phosphotransferase (EC 2.7.1.121), encoded by mant:BHD05_11420 or aua:M673_19535 or alf:CFBP5473_16445.

Caprolactam degradation
- N-Cyclohexylformamide + H+ <=> Cyclohexyl isocyanide + H2O in the cytosol. N-cyclohexylformamide hydro-lyase (EC 4.2.1.103), encoded by atp:ATR_0560 or pcx:LPB68_19075.
- 2-Oxepanone + H2O => 6-Hydroxyhexanoate + H+ in the cytosol. epsilon-Caprolactone lactonohydrolase (EC 3.1.1.-, 3.1.1.17), encoded by lmoi:VV02_16325 or kphy:AOZ06_24390.

Butirosin and neomycin biosynthesis
- FMNH2 + NAD <=> FMN + NADH + H+ in the cytosol. FMNH2:NAD+ oxidoreductase (EC 1.5.1.-, 1.5.1.29, 1.5.1.39), encoded by bay:RBAM_004110.
- NADPH + FMN + H+ <=> NADP + FMNH2 in the cytosol. FMN reductase (EC 1.5.1.-, 1.5.1.29, 1.5.1.38), encoded by bay:RBAM_004110 or bmur:ABE28_013650 or shv:AAT16_09605.

S-methyl-5'-thioadenosine degradation III
- 5-Methylthioadenosine + H2O + H+ <=> 5'-Deoxy-5'-methylthioinosine + NH3 in the cytosol. S-Methyl-5'-Thioadenosine Amidohydrolase (EC 3.5.4.31), encoded by cdf:CD630_20820 or cdf:CD630_27050 or barc:AOA65_0527 or abao:BEQ56_08585 or cdf:CD630_20890.

trehalose degradation I (low osmolarity)
- H2O + Trehalose 6-phosphate <=> beta-D-Glucose + beta-D-Glucose 6-phosphate in the cytosol. R06113 (EC 3.2.1.122, 3.2.1.93), encoded by elp:P12B_c3817 or cdf:CD630_08640 or pdc:CDIF630_01494 or cdf:CD630_30910 or cdf:CD630_25090 or cdf:CD630_30600.

Ether lipid metabolism
- Plasmenylethanolamine + H2O <=> 2-Acyl-1-(1-alkenyl)-sn-glycero-3-phosphate + H+ + Aminoethanol in the cytosol. R07385 (EC 3.1.4.4), encoded by dex:HWD60_04795.

N-Glycan biosynthesis
- GDP-mannose + Dolichyl phosphate + H+ <=> Dolichyl phosphate D-mannose + GDP in the cytosol. GDPmannose:dolichyl-phosphate O-beta-D-mannosyltransferase (EC 2.4.1.83), encoded by clg:Calag_0379 or hals:D7D81_14135.

Inositol phosphate metabolism
- (+)-chiro-inositol + NAD <=> (2R,3R,4S,5S,6R)-2,3,4,5,6-pentahydroxycyclohexanone + NADH + H+ in the cytosol. D-Chiro-Inositol:Nad+ Oxidoreductase (EC 1.1.1.18, 1.1.1.369), encoded by phy:AJ81_08215 or str:Sterm_4008.
- scyllo-Inositol + NADP <=> NADPH + H+ + 2-Inosose in the cytosol. scyllo-inositol:NADP+ oxidoreductase (EC 1.1.1.-, 1.1.1.371), encoded by cdf:CD630_28550.

Biosynthesis of 12-, 14- and 16-membered macrolides
- dTDP-L-mycarose + Demethyllactenocin <=> dTDP + Demethylmacrocin in the cytosol. Dtdp-L-Mycarose:Demethyllactenocin 4'-O-Alpha-Mycarosyltransferase (EC 2.4.1.-), encoded by ag:AAD41824.

Steroid degradation
- 1,4-Androstadiene-3,17-dione + NADH + O2 + H+ => 9alpha-Hydroxyandrosta-1,4-diene-3,17-dione + H2O + NAD in the cytosol. Androsta-1,4-Diene-3,17-Dione,Nadh:Oxygen Oxidoreductase (9Alpha-Hydroxylating) (EC 1.14.13.142), encoded by gmr:GmarT_59890.

enterobacterial common antigen biosynthesis
- UDP-N-acetylglucosamine + Undecaprenylphosphate <=> Undecaprenyl diphospho N-acetyl-glucosamine + UMP in the cytosol. Udp-N-Acetyl-D-Glucosamine:Undecaprenyl-Phosphate N-Acetyl-D-Glucosamine Phosphotransferase (EC 2.7.8.33), encoded by pdc:CDIF630_01367.

Tropane, piperidine and pyridine alkaloid biosynthesis
- (E)-Cinnamoyl-CoA + PLCT <=> (R)-Phenyllactyl-CoA + H+ + (E)-Cinnamate in the cytosol. (E)-cinnamoyl-CoA:(R)-phenyllactate CoA-transferase (EC 2.8.3.17), encoded by piv:NCTC13079_00074 or cby:CLM_3725.

Steroid hormone biosynthesis
- Estrone 3-sulfate + H2O => Estrone + Sulfate + H+ in the cytosol. Estrone 3-sulfate sulfohydrolase (EC 3.1.6.1, 3.1.6.2), encoded by vir:X953_15095 or meku:HUW50_24170.

acetyl-CoA fermentation to butanoate II
- 3-Hydroxybutanoyl-CoA + NADP <=> NADPH + H+ + Acetoacetyl-CoA in the cytosol. (S)-3-Hydroxybutanoyl-CoA:NADP+ oxidoreductase (EC 1.1.1.157, 1.1.1.36), encoded by cdf:CD630_10580.

superpathway of (Kdo)2-lipid A biosynthesis
- D-Ribulose5-phosphate <=> D-Arabinose5-phosphate in the cytosol. D-Arabinose-5-Phosphate Aldose-Ketose-Isomerase (EC 5.3.1.13), encoded by pdc:CDIF630_03951 or pdc:CDIF630_03312 or ncb:C0V82_16690.

pyruvate fermentation to acetate and lactate I
- NAD + CoA + Pyruvate <=> NADH + CO2 + Acetyl-CoA in the cytosol. Pyruvate Dehydrogenase (EC 1.2.1.-, 1.2.1.M10, 1.2.4.1), encoded by lgo:JCM16774_1759 or cdf:CD630_00380 or lhf:JCM16775_0837 or cdf:CD630_00390 or cdf:CD630_07230.

vancomycin resistance I
- ATP + D-Alanine + D-Lactate <=> (2R)-2-(D-Alanyloxy)propanoic acid + ADP + Phosphate in the cytosol. D-Alanine:(R)-Lactate Ligase (Adp-Forming) (EC 6.1.2.1), encoded by efa:EF2294.

nylon-6 oligomer degradation
- N-(6-Aminohexanoyl)-6-aminohexanoate + H2O <=> 2 Epsilcapramine in the cytosol. N-(6-Aminohexanoyl)-6-aminohexanoate amidohydrolase (EC 3.5.1.46), encoded by arr:ARUE_c40930.

lactose degradation II
- 3-Ketolactose + H2O <=> 3-Keto-beta-D-galactose + beta-D-Glucose in the cytosol. 3-Ketolactose Hydrolase (EC 3.2.1.23), encoded by mbas:ALGA_0699.

Biosynthesis of ansamycins
- Aminofructose 6-phosphate + ribose-5-phosphate <=> Iminoerythrose 4-phosphate + Sedoheptulose7-phosphate in the cytosol. 1-deoxy-1-imino-D-erythrose 4-phosphate synthase (EC 2.2.1.1), encoded by cdf:CD630_34590 or cdf:CD630_34600 or apv:Apar_0129 or cdf:CD630_23210 or cdf:CD630_23220 or rfa:A3L23_04943.

Carbon fixation in photosynthetic organisms
- D-fructose-6-phosphate + Glyceraldehyde3-phosphate <=> D-Xylulose5-phosphate + D-Erythrose4-phosphate in the cytosol. Transketolase, Putative (EC 2.2.1.1), encoded by cdf:CD630_34590 or cdf:CD630_34600 or apv:Apar_0129 or cdf:CD630_23210 or cdf:CD630_23220 or rfa:A3L23_04943.
- Glycerone-phosphate + D-Erythrose4-phosphate <=> Sedoheptulose 1,7-bisphosphate in the cytosol. Sedoheptulose 1,7-Bisphosphate D-Glyceraldehyde-3-Phosphate-Lyase (EC 4.1.2.-, 4.1.2.13), encoded by cdf:CD630_31350 or cdf:CD630_04030.

cyanate degradation
- H+ + H2CO3 <=> H2O + CO2 in the cytosol. Carbonic acid hydro-lyase (EC 4.2.1.1), encoded by aza:AZKH_0511 or cdf:CD630_22130.

citrate lyase activation
- ATP + Dephospho-CoA <=> 2'-(5''-triphosphoribosyl)-3'-dephospho-CoA + Adenine in the cytosol. Atp:3'-Dephospho-Coa 5-Triphosphoribosyltransferase (EC 2.4.2.52, 2.7.8.25), encoded by auh:AWM75_07060.

Arachidonic acid metabolism
- 15(S)-HPETE + 2 GSH => 15(S)-HETE + H2O + Oxidized glutathione in the cytosol. Glutathione: 15-HPETE oxidoreductase (EC 1.11.1.9), encoded by hyh:D3Y59_01250.
- 5(S)-HPETE + 2 GSH => 5-HETE + H2O + Oxidized glutathione in the cytosol. Glutathione: 5-HPETE oxidoreductase (EC 1.11.1.9), encoded by hyh:D3Y59_01250.

C5-Branched dibasic acid metabolism
- S-Citramalate + Succinyl-CoA <=> L-Citramalyl-CoA + Succinate in the cytosol. Succinyl-CoA:citramalate CoA-transferase (EC 2.8.3.7), encoded by cau:Caur_0178.

Carbon fixation pathways in prokaryotes
- Succinyl-CoA + L-Malate <=> Malyl-CoA + Succinate in the cytosol. Succinyl-Coa:Malate Coa-Transferase (EC 2.8.3.-, 2.8.3.22), encoded by cau:Caur_0178.
- Corrinoid + H+ + 5-Methyltetrahydrofolate <=> Methylcorrinoid + Tetrahydrofolate in the cytosol. 5-Methyltetrahydrofolate:Corrinoid Co-Methyltransferase (EC 2.1.1.-, 2.1.1.258, 2.3.1.169), encoded by cdf:CD630_07270.

Aminoacyl-tRNA biosynthesis
- Glu-tRNA(Gln) + H2O + ATP + L-Glutamine <=> Gln-tRNA(Gln) + ADP + Phosphate + L-Glutamate + H+ in the cytosol. Glu-Trna(Gln):L-Glutamine Amido-Ligase(Adp-Forming) (EC 6.3.5.7), encoded by meth:MBMB1_0186.

Carotenoid biosynthesis
- Lycopene => gamma-Carotene in the cytosol. Lycopene Beta-Cyclase (EC 5.5.1.19), encoded by ava:Ava_4521.

Geraniol degradation
- 3-Hydroxy-3-(4-methylpent-3-en-1-yl)glutaryl-CoA <=> 7-Methyl-3-oxo-6-octenoyl-CoA + Acetate in the cytosol. 3-Hydroxy-3-(4-Methylpent-3-En-1-Yl)Glutaryl-Coa Acetate-Lyase (7-Methyl-3-Oxooct-6-Enoyl-Coa-Forming) (EC 4.1.3.26, 4.1.3.4), encoded by cdf:CD630_07970.

Synthesis and degradation of ketone bodies
- HMG-CoA => Acetyl-CoA + Acetoacetate in the cytosol. Hydroxymethylglutaryl Coenzyme A Lyase (EC 4.1.3.4), encoded by cdf:CD630_07970.
- (R)-3-Hydroxybutanoate + NAD <=> NADH + H+ + Acetoacetate in the cytosol. 3-Hydroxybutanoate:Nad+ Oxidoreductase, Glyoxysome (EC 1.1.1.30), encoded by cdf:CD630_26790.

Metabolism of xenobiotics by cytochrome P450
- Chloral hydrate + NADH + H+ <=> Trichloroethanol + H2O + NAD in the cytosol. Trichloroethanol:NAD+ oxidoreductase (EC 1.1.1.1), encoded by toc:Toce_0214 or pfu:PF0075.

Retinol metabolism
- Retinol + NAD <=> Retinal + NADH + H+ in the cytosol. Retinol Dehydrogenase (EC 1.1.1.1, 1.1.1.105), encoded by toc:Toce_0214 or pfu:PF0075.

superpathway of cytosolic glycolysis (plants), pyruvate dehydrogenase and TCA cycle
- NAD + CoA + 2-Oxoglutarate <=> NADH + CO2 + Succinyl-CoA in the cytosol. 2-Oxoglutarate dehydrogenase complex (EC 1.2.1.M9, 1.2.4.2, 1.8.1.4), encoded by cdf:CD630_00390 or cdf:CD630_07230.

Xylene degradation
- 2-Hydroxy-5-methyl-cis,cis-muconic semialdehyde + H2O => 2-Hydroxy-cis-hex-2,4-dienoate + Formate + H+ in the cytosol. 2-Hydroxy-5-methyl-cis,cis-muconic-semialdehyde formylhydrolase (EC 3.7.1.9), encoded by pnp:IJ22_48610.

Biosynthesis of vancomycin group antibiotics
- (S)-4-Hydroxymandelate + FMN <=> 4-Hydroxybenzoylformate + FMNH2 in the cytosol. rxn04482, encoded by pdc:CDIF630_02628 or pdc:CDIF630_01416.

Phosphonate and phosphinate metabolism
- Ciliatine + Pyruvate <=> Phosphonoacetaldehyde + L-Alanine in the cytosol. (2-Aminoethyl)phosphonate:pyruvate aminotransferase (EC 2.6.1.37), encoded by cdf:CD630_07400.
- Phosphonoacetaldehyde + H2O => Phosphate + H+ + Acetaldehyde in the cytosol. 2-Phosphonoacetaldehyde phosphonohydrolase (EC 3.11.1.1), encoded by cdf:CD630_28490.

assimilatory sulfate reduction II
- 6 Oxidized-ferredoxins + 3 H2O + H2S <=> 6 Reduced-ferredoxins + 6 H+ + Sulfite in the cytosol. SULFITE-REDUCTASE-FERREDOXIN-RXN (EC 1.8.7.1), no gene assigned.

nitrate reduction I (denitrification)
- Nitrite [extracellular] + Nitrate [extracellular] <=> Nitrite [cytosol] + Nitrate [cytosol]. Trans-Rxn0-239.Cp, no gene assigned.

oleoresin monoterpene volatiles biosynthesis
- Geranyldiphosphate => (-)-beta-Phellandrene + PPi + H+ in the cytosol. (-)-Beta-Phellandrene Synthase (EC 4.2.3.52), no gene assigned.

rubber biosynthesis
- Isopentenyldiphosphate + Farnesyldiphosphate => trans,trans,cis-Geranylgeranyl diphosphate + PPi + H+ in the cytosol. Farnesyl Diphosphate:Isopentenyl Diphosphate Farnesyl Cistransferase (EC 2.5.1.-), no gene assigned.

4-aminophenol degradation
- H2O + H+ + p-Aminophenol <=> NH3 + Quinol in the cytosol. benzene-1,4-diol synthase (EC 3.5.4.-), no gene assigned.

iron reduction and absorption
- 2 Fe2+ [extracellular] <=> 2 Fe2+ [cytosol]. RXN-9458.ce, no gene assigned.

superpathway of pyrimidine deoxyribonucleotides de novo biosynthesis (E. coli)
- Reduced-NrdH-Proteins + H2O + dCDP <=> Oxidized-NrdH-Proteins + 4 H+ + CDP in the cytosol. RIBONUCLEOSIDE-DIP-REDUCTII-RXN (EC 1.17.4.-), no gene assigned.

L-lysine biosynthesis I
- Pyruvate + L-Aspartate4-semialdehyde => Dihydrodipicolinate + 2 H2O + H+ in the cytosol. L-Aspartate-4-Semialdehyde Hydro-Lyase (Adding Pyruvate And Cyclizing) (EC 4.2.1.52), no gene assigned.

L-methionine biosynthesis IV (archaea)
- 3 H+ + H2S + L-Aspartate4-semialdehyde + 2 Reduced-ferredoxins <=> H2O + Homocysteine + 2 Oxidized-ferredoxins in the cytosol. rxn41427_c (EC 2.8.1.m), no gene assigned.

L-histidine degradation I
- L-Histidine => NH3 + Urocanate in the cytosol. Histidase (EC 4.3.1.3), no gene assigned.

poly(ribitol phosphate) wall teichoic acid biosynthesis I (B. subtilis)
- Undecaprenyl diphospho N-acetyl-glucosamine + UDP-N-acetyl-D-mannosamine <=> N-Acetyl-beta-D-mannosaminyl-1,4-N-acetyl-D- glucosaminyldiphosphoundecaprenol + UDP in the cytosol. Udp-N-Acetyl-D-Mannosamine:N-Acetyl-Beta-D-Glucosaminyldiphosphoundecaprenol Beta-1,4-N-Acetylmannosaminyltransferase (EC 2.4.1.187), no gene assigned.

superpathway of purine nucleotides de novo biosynthesis II
- ADP + Reduced-NrdH-Proteins <=> H2O + dADP + Oxidized-NrdH-Proteins in the cytosol. RXN0-747 (EC 1.17.4.-, 1.17.4.1), no gene assigned.

ATP biosynthesis
- H2O [extracellular] + ATP [cytosol] + 3 H+ [extracellular] <=> ADP [cytosol] + Phosphate [cytosol] + 4 H+ [cytosol]. Coupling Factors (F0, F1 And Cf1) (EC 3.6.3.14, 7.1.2.2), no gene assigned.

1,3-propanediol biosynthesis (engineered)
- D-Glucose [extracellular] + H+ [extracellular] <=> D-Glucose [cytosol] + H+ [cytosol]. D-glucose transport in via proton symport, no gene assigned.

hydrogen production I
- NAD + 2 H2 + 2 Oxidized-ferredoxins <=> NADH + 3 H+ + 2 Reduced-ferredoxins in the cytosol. bifurcating [FeFe] hydrogenase (EC 1.12.1.4), no gene assigned.